Mus musculus (SchroederLabWSU/ecMMU1868-TPS): Transport, mitochondrial (part 6 of 8)
Organism: Mus musculus
1583 reactions and 54 genes.

reaction | equation | compartment | EC | gene rule | PMID
HMR 2740 (reversible) | 10Z,13Z,16Z,19Z-Docosatetraenoylcarnitine [mitochondrion] + L-Carnitine [cytoplasm] → 10Z,13Z,16Z,19Z-Docosatetraenoylcarnitine [cytoplasm] + L-Carnitine [mitochondrion] | several | - | Slc22a19 | -
HMR 2740 | 10Z,13Z,16Z,19Z-Docosatetraenoylcarnitine [cytoplasm] + L-Carnitine [mitochondrion] → 10Z,13Z,16Z,19Z-Docosatetraenoylcarnitine [mitochondrion] + L-Carnitine [cytoplasm] | several | - | Slc22a4 | -
HMR 2740 (reversible) | 10Z,13Z,16Z,19Z-Docosatetraenoylcarnitine [mitochondrion] + L-Carnitine [cytoplasm] → 10Z,13Z,16Z,19Z-Docosatetraenoylcarnitine [cytoplasm] + L-Carnitine [mitochondrion] | several | - | Slc22a4 | -
HMR 2740 | 10Z,13Z,16Z,19Z-Docosatetraenoylcarnitine [cytoplasm] + L-Carnitine [mitochondrion] → 10Z,13Z,16Z,19Z-Docosatetraenoylcarnitine [mitochondrion] + L-Carnitine [cytoplasm] | several | - | Slc22a30 | -
HMR 2740 (reversible) | 10Z,13Z,16Z,19Z-Docosatetraenoylcarnitine [mitochondrion] + L-Carnitine [cytoplasm] → 10Z,13Z,16Z,19Z-Docosatetraenoylcarnitine [cytoplasm] + L-Carnitine [mitochondrion] | several | - | Slc22a30 | -
HMR 2740 | 10Z,13Z,16Z,19Z-Docosatetraenoylcarnitine [cytoplasm] + L-Carnitine [mitochondrion] → 10Z,13Z,16Z,19Z-Docosatetraenoylcarnitine [mitochondrion] + L-Carnitine [cytoplasm] | several | - | Slc22a26 | -
HMR 2740 (reversible) | 10Z,13Z,16Z,19Z-Docosatetraenoylcarnitine [mitochondrion] + L-Carnitine [cytoplasm] → 10Z,13Z,16Z,19Z-Docosatetraenoylcarnitine [cytoplasm] + L-Carnitine [mitochondrion] | several | - | Slc22a26 | -
HMR 2740 | 10Z,13Z,16Z,19Z-Docosatetraenoylcarnitine [cytoplasm] + L-Carnitine [mitochondrion] → 10Z,13Z,16Z,19Z-Docosatetraenoylcarnitine [mitochondrion] + L-Carnitine [cytoplasm] | several | - | Slc22a28 | -
HMR 2740 (reversible) | 10Z,13Z,16Z,19Z-Docosatetraenoylcarnitine [mitochondrion] + L-Carnitine [cytoplasm] → 10Z,13Z,16Z,19Z-Docosatetraenoylcarnitine [cytoplasm] + L-Carnitine [mitochondrion] | several | - | Slc22a28 | -
HMR 2740 | 10Z,13Z,16Z,19Z-Docosatetraenoylcarnitine [cytoplasm] + L-Carnitine [mitochondrion] → 10Z,13Z,16Z,19Z-Docosatetraenoylcarnitine [mitochondrion] + L-Carnitine [cytoplasm] | several | - | Slc22a27 | -
HMR 2740 (reversible) | 10Z,13Z,16Z,19Z-Docosatetraenoylcarnitine [mitochondrion] + L-Carnitine [cytoplasm] → 10Z,13Z,16Z,19Z-Docosatetraenoylcarnitine [cytoplasm] + L-Carnitine [mitochondrion] | several | - | Slc22a27 | -
HMR 2740 | 10Z,13Z,16Z,19Z-Docosatetraenoylcarnitine [cytoplasm] + L-Carnitine [mitochondrion] → 10Z,13Z,16Z,19Z-Docosatetraenoylcarnitine [mitochondrion] + L-Carnitine [cytoplasm] | several | - | Slc22a29 | -
HMR 2740 (reversible) | 10Z,13Z,16Z,19Z-Docosatetraenoylcarnitine [mitochondrion] + L-Carnitine [cytoplasm] → 10Z,13Z,16Z,19Z-Docosatetraenoylcarnitine [cytoplasm] + L-Carnitine [mitochondrion] | several | - | Slc22a29 | -
HMR 2740 | 10Z,13Z,16Z,19Z-Docosatetraenoylcarnitine [cytoplasm] + L-Carnitine [mitochondrion] → 10Z,13Z,16Z,19Z-Docosatetraenoylcarnitine [mitochondrion] + L-Carnitine [cytoplasm] | several | - | Slc22a1 | -
HMR 2740 (reversible) | 10Z,13Z,16Z,19Z-Docosatetraenoylcarnitine [mitochondrion] + L-Carnitine [cytoplasm] → 10Z,13Z,16Z,19Z-Docosatetraenoylcarnitine [cytoplasm] + L-Carnitine [mitochondrion] | several | - | Slc22a1 | -
HMR 2740 | 10Z,13Z,16Z,19Z-Docosatetraenoylcarnitine [cytoplasm] + L-Carnitine [mitochondrion] → 10Z,13Z,16Z,19Z-Docosatetraenoylcarnitine [mitochondrion] + L-Carnitine [cytoplasm] | several | - | Slc25a20 | -
HMR 2740 (reversible) | 10Z,13Z,16Z,19Z-Docosatetraenoylcarnitine [mitochondrion] + L-Carnitine [cytoplasm] → 10Z,13Z,16Z,19Z-Docosatetraenoylcarnitine [cytoplasm] + L-Carnitine [mitochondrion] | several | - | Slc25a20 | -
HMR 2740 | 10Z,13Z,16Z,19Z-Docosatetraenoylcarnitine [cytoplasm] + L-Carnitine [mitochondrion] → 10Z,13Z,16Z,19Z-Docosatetraenoylcarnitine [mitochondrion] + L-Carnitine [cytoplasm] | several | - | Slc25a29 | -
HMR 2740 (reversible) | 10Z,13Z,16Z,19Z-Docosatetraenoylcarnitine [mitochondrion] + L-Carnitine [cytoplasm] → 10Z,13Z,16Z,19Z-Docosatetraenoylcarnitine [cytoplasm] + L-Carnitine [mitochondrion] | several | - | Slc25a29 | -
Carnitine O-Acetyltransferase | 10Z,13Z,16Z,19Z-Docosatetraenoyl Coenzyme A + L-Carnitine → 10Z,13Z,16Z,19Z-Docosatetraenoylcarnitine + CoA | mitochondrion | - | Crat | -
Carnitine O-Acetyltransferase (reversible) | 10Z,13Z,16Z,19Z-Docosatetraenoylcarnitine + CoA → 10Z,13Z,16Z,19Z-Docosatetraenoyl Coenzyme A + L-Carnitine | mitochondrion | - | Crat | -
Carnitine O-Acetyltransferase | 10Z,13Z,16Z,19Z-Docosatetraenoyl Coenzyme A + L-Carnitine → 10Z,13Z,16Z,19Z-Docosatetraenoylcarnitine + CoA | mitochondrion | - | Cpt2 | -
Carnitine O-Acetyltransferase (reversible) | 10Z,13Z,16Z,19Z-Docosatetraenoylcarnitine + CoA → 10Z,13Z,16Z,19Z-Docosatetraenoyl Coenzyme A + L-Carnitine | mitochondrion | - | Cpt2 | -
HMR 2753 (reversible) | L-Carnitine [mitochondrion] + 8Z,11Z,14Z-Eicosatrienoylcarnitine [cytoplasm] → L-Carnitine [cytoplasm] + 8Z,11Z,14Z-Eicosatrienoylcarnitine [mitochondrion] | several | - | Slc22a19 | -
HMR 2753 | L-Carnitine [cytoplasm] + 8Z,11Z,14Z-Eicosatrienoylcarnitine [mitochondrion] → L-Carnitine [mitochondrion] + 8Z,11Z,14Z-Eicosatrienoylcarnitine [cytoplasm] | several | - | Slc22a19 | -
HMR 2753 (reversible) | L-Carnitine [mitochondrion] + 8Z,11Z,14Z-Eicosatrienoylcarnitine [cytoplasm] → L-Carnitine [cytoplasm] + 8Z,11Z,14Z-Eicosatrienoylcarnitine [mitochondrion] | several | - | Slc22a4 | -
HMR 2753 | L-Carnitine [cytoplasm] + 8Z,11Z,14Z-Eicosatrienoylcarnitine [mitochondrion] → L-Carnitine [mitochondrion] + 8Z,11Z,14Z-Eicosatrienoylcarnitine [cytoplasm] | several | - | Slc22a4 | -
HMR 2753 (reversible) | L-Carnitine [mitochondrion] + 8Z,11Z,14Z-Eicosatrienoylcarnitine [cytoplasm] → L-Carnitine [cytoplasm] + 8Z,11Z,14Z-Eicosatrienoylcarnitine [mitochondrion] | several | - | Slc22a30 | -
HMR 2753 | L-Carnitine [cytoplasm] + 8Z,11Z,14Z-Eicosatrienoylcarnitine [mitochondrion] → L-Carnitine [mitochondrion] + 8Z,11Z,14Z-Eicosatrienoylcarnitine [cytoplasm] | several | - | Slc22a30 | -
HMR 2753 (reversible) | L-Carnitine [mitochondrion] + 8Z,11Z,14Z-Eicosatrienoylcarnitine [cytoplasm] → L-Carnitine [cytoplasm] + 8Z,11Z,14Z-Eicosatrienoylcarnitine [mitochondrion] | several | - | Slc22a26 | -
HMR 2753 | L-Carnitine [cytoplasm] + 8Z,11Z,14Z-Eicosatrienoylcarnitine [mitochondrion] → L-Carnitine [mitochondrion] + 8Z,11Z,14Z-Eicosatrienoylcarnitine [cytoplasm] | several | - | Slc22a26 | -
HMR 2753 (reversible) | L-Carnitine [mitochondrion] + 8Z,11Z,14Z-Eicosatrienoylcarnitine [cytoplasm] → L-Carnitine [cytoplasm] + 8Z,11Z,14Z-Eicosatrienoylcarnitine [mitochondrion] | several | - | Slc22a28 | -
HMR 2753 | L-Carnitine [cytoplasm] + 8Z,11Z,14Z-Eicosatrienoylcarnitine [mitochondrion] → L-Carnitine [mitochondrion] + 8Z,11Z,14Z-Eicosatrienoylcarnitine [cytoplasm] | several | - | Slc22a28 | -
HMR 2753 (reversible) | L-Carnitine [mitochondrion] + 8Z,11Z,14Z-Eicosatrienoylcarnitine [cytoplasm] → L-Carnitine [cytoplasm] + 8Z,11Z,14Z-Eicosatrienoylcarnitine [mitochondrion] | several | - | Slc22a27 | -
HMR 2753 | L-Carnitine [cytoplasm] + 8Z,11Z,14Z-Eicosatrienoylcarnitine [mitochondrion] → L-Carnitine [mitochondrion] + 8Z,11Z,14Z-Eicosatrienoylcarnitine [cytoplasm] | several | - | Slc22a27 | -
HMR 2753 (reversible) | L-Carnitine [mitochondrion] + 8Z,11Z,14Z-Eicosatrienoylcarnitine [cytoplasm] → L-Carnitine [cytoplasm] + 8Z,11Z,14Z-Eicosatrienoylcarnitine [mitochondrion] | several | - | Slc22a29 | -
HMR 2753 | L-Carnitine [cytoplasm] + 8Z,11Z,14Z-Eicosatrienoylcarnitine [mitochondrion] → L-Carnitine [mitochondrion] + 8Z,11Z,14Z-Eicosatrienoylcarnitine [cytoplasm] | several | - | Slc22a29 | -
HMR 2753 (reversible) | L-Carnitine [mitochondrion] + 8Z,11Z,14Z-Eicosatrienoylcarnitine [cytoplasm] → L-Carnitine [cytoplasm] + 8Z,11Z,14Z-Eicosatrienoylcarnitine [mitochondrion] | several | - | Slc22a1 | -
HMR 2753 | L-Carnitine [cytoplasm] + 8Z,11Z,14Z-Eicosatrienoylcarnitine [mitochondrion] → L-Carnitine [mitochondrion] + 8Z,11Z,14Z-Eicosatrienoylcarnitine [cytoplasm] | several | - | Slc22a1 | -
HMR 2753 (reversible) | L-Carnitine [mitochondrion] + 8Z,11Z,14Z-Eicosatrienoylcarnitine [cytoplasm] → L-Carnitine [cytoplasm] + 8Z,11Z,14Z-Eicosatrienoylcarnitine [mitochondrion] | several | - | Slc25a20 | -
HMR 2753 | L-Carnitine [cytoplasm] + 8Z,11Z,14Z-Eicosatrienoylcarnitine [mitochondrion] → L-Carnitine [mitochondrion] + 8Z,11Z,14Z-Eicosatrienoylcarnitine [cytoplasm] | several | - | Slc25a20 | -
HMR 2753 (reversible) | L-Carnitine [mitochondrion] + 8Z,11Z,14Z-Eicosatrienoylcarnitine [cytoplasm] → L-Carnitine [cytoplasm] + 8Z,11Z,14Z-Eicosatrienoylcarnitine [mitochondrion] | several | - | Slc25a29 | -
HMR 2753 | L-Carnitine [cytoplasm] + 8Z,11Z,14Z-Eicosatrienoylcarnitine [mitochondrion] → L-Carnitine [mitochondrion] + 8Z,11Z,14Z-Eicosatrienoylcarnitine [cytoplasm] | several | - | Slc25a29 | -
HMR 2757 (reversible) | C20:4 Carnitine [cytoplasm] + L-Carnitine [mitochondrion] → C20:4 Carnitine [mitochondrion] + L-Carnitine [cytoplasm] | several | - | Slc22a19 | -
HMR 2757 | C20:4 Carnitine [mitochondrion] + L-Carnitine [cytoplasm] → C20:4 Carnitine [cytoplasm] + L-Carnitine [mitochondrion] | several | - | Slc22a19 | -
HMR 2757 (reversible) | C20:4 Carnitine [cytoplasm] + L-Carnitine [mitochondrion] → C20:4 Carnitine [mitochondrion] + L-Carnitine [cytoplasm] | several | - | Slc22a4 | -
HMR 2757 | C20:4 Carnitine [mitochondrion] + L-Carnitine [cytoplasm] → C20:4 Carnitine [cytoplasm] + L-Carnitine [mitochondrion] | several | - | Slc22a4 | -
HMR 2757 (reversible) | C20:4 Carnitine [cytoplasm] + L-Carnitine [mitochondrion] → C20:4 Carnitine [mitochondrion] + L-Carnitine [cytoplasm] | several | - | Slc22a30 | -
HMR 2757 | C20:4 Carnitine [mitochondrion] + L-Carnitine [cytoplasm] → C20:4 Carnitine [cytoplasm] + L-Carnitine [mitochondrion] | several | - | Slc22a30 | -
HMR 2757 (reversible) | C20:4 Carnitine [cytoplasm] + L-Carnitine [mitochondrion] → C20:4 Carnitine [mitochondrion] + L-Carnitine [cytoplasm] | several | - | Slc22a26 | -
HMR 2757 | C20:4 Carnitine [mitochondrion] + L-Carnitine [cytoplasm] → C20:4 Carnitine [cytoplasm] + L-Carnitine [mitochondrion] | several | - | Slc22a26 | -
HMR 2757 (reversible) | C20:4 Carnitine [cytoplasm] + L-Carnitine [mitochondrion] → C20:4 Carnitine [mitochondrion] + L-Carnitine [cytoplasm] | several | - | Slc22a28 | -
HMR 2757 | C20:4 Carnitine [mitochondrion] + L-Carnitine [cytoplasm] → C20:4 Carnitine [cytoplasm] + L-Carnitine [mitochondrion] | several | - | Slc22a28 | -
HMR 2757 (reversible) | C20:4 Carnitine [cytoplasm] + L-Carnitine [mitochondrion] → C20:4 Carnitine [mitochondrion] + L-Carnitine [cytoplasm] | several | - | Slc22a27 | -
HMR 2757 | C20:4 Carnitine [mitochondrion] + L-Carnitine [cytoplasm] → C20:4 Carnitine [cytoplasm] + L-Carnitine [mitochondrion] | several | - | Slc22a27 | -
HMR 2757 (reversible) | C20:4 Carnitine [cytoplasm] + L-Carnitine [mitochondrion] → C20:4 Carnitine [mitochondrion] + L-Carnitine [cytoplasm] | several | - | Slc22a29 | -
HMR 2757 | C20:4 Carnitine [mitochondrion] + L-Carnitine [cytoplasm] → C20:4 Carnitine [cytoplasm] + L-Carnitine [mitochondrion] | several | - | Slc22a29 | -
HMR 2757 (reversible) | C20:4 Carnitine [cytoplasm] + L-Carnitine [mitochondrion] → C20:4 Carnitine [mitochondrion] + L-Carnitine [cytoplasm] | several | - | Slc22a1 | -
HMR 2757 | C20:4 Carnitine [mitochondrion] + L-Carnitine [cytoplasm] → C20:4 Carnitine [cytoplasm] + L-Carnitine [mitochondrion] | several | - | Slc22a1 | -
HMR 2757 (reversible) | C20:4 Carnitine [cytoplasm] + L-Carnitine [mitochondrion] → C20:4 Carnitine [mitochondrion] + L-Carnitine [cytoplasm] | several | - | Slc25a20 | -
HMR 2757 | C20:4 Carnitine [mitochondrion] + L-Carnitine [cytoplasm] → C20:4 Carnitine [cytoplasm] + L-Carnitine [mitochondrion] | several | - | Slc25a20 | -
HMR 2757 (reversible) | C20:4 Carnitine [cytoplasm] + L-Carnitine [mitochondrion] → C20:4 Carnitine [mitochondrion] + L-Carnitine [cytoplasm] | several | - | Slc25a29 | -
HMR 2757 | C20:4 Carnitine [mitochondrion] + L-Carnitine [cytoplasm] → C20:4 Carnitine [cytoplasm] + L-Carnitine [mitochondrion] | several | - | Slc25a29 | -
HMR 2760 (reversible) | Ocosatetraenoylcarnitine [cytoplasm] + L-Carnitine [mitochondrion] → Ocosatetraenoylcarnitine [mitochondrion] + L-Carnitine [cytoplasm] | several | - | Slc22a19 | -
HMR 2760 | Ocosatetraenoylcarnitine [mitochondrion] + L-Carnitine [cytoplasm] → Ocosatetraenoylcarnitine [cytoplasm] + L-Carnitine [mitochondrion] | several | - | Slc22a19 | -
HMR 2760 (reversible) | Ocosatetraenoylcarnitine [cytoplasm] + L-Carnitine [mitochondrion] → Ocosatetraenoylcarnitine [mitochondrion] + L-Carnitine [cytoplasm] | several | - | Slc22a4 | -
HMR 2760 | Ocosatetraenoylcarnitine [mitochondrion] + L-Carnitine [cytoplasm] → Ocosatetraenoylcarnitine [cytoplasm] + L-Carnitine [mitochondrion] | several | - | Slc22a4 | -
HMR 2760 (reversible) | Ocosatetraenoylcarnitine [cytoplasm] + L-Carnitine [mitochondrion] → Ocosatetraenoylcarnitine [mitochondrion] + L-Carnitine [cytoplasm] | several | - | Slc22a30 | -
HMR 2760 | Ocosatetraenoylcarnitine [mitochondrion] + L-Carnitine [cytoplasm] → Ocosatetraenoylcarnitine [cytoplasm] + L-Carnitine [mitochondrion] | several | - | Slc22a30 | -
HMR 2760 (reversible) | Ocosatetraenoylcarnitine [cytoplasm] + L-Carnitine [mitochondrion] → Ocosatetraenoylcarnitine [mitochondrion] + L-Carnitine [cytoplasm] | several | - | Slc22a26 | -
HMR 2760 | Ocosatetraenoylcarnitine [mitochondrion] + L-Carnitine [cytoplasm] → Ocosatetraenoylcarnitine [cytoplasm] + L-Carnitine [mitochondrion] | several | - | Slc22a26 | -
HMR 2760 (reversible) | Ocosatetraenoylcarnitine [cytoplasm] + L-Carnitine [mitochondrion] → Ocosatetraenoylcarnitine [mitochondrion] + L-Carnitine [cytoplasm] | several | - | Slc22a28 | -
HMR 2760 | Ocosatetraenoylcarnitine [mitochondrion] + L-Carnitine [cytoplasm] → Ocosatetraenoylcarnitine [cytoplasm] + L-Carnitine [mitochondrion] | several | - | Slc22a28 | -
HMR 2760 (reversible) | Ocosatetraenoylcarnitine [cytoplasm] + L-Carnitine [mitochondrion] → Ocosatetraenoylcarnitine [mitochondrion] + L-Carnitine [cytoplasm] | several | - | Slc22a27 | -
HMR 2760 | Ocosatetraenoylcarnitine [mitochondrion] + L-Carnitine [cytoplasm] → Ocosatetraenoylcarnitine [cytoplasm] + L-Carnitine [mitochondrion] | several | - | Slc22a27 | -
HMR 2760 (reversible) | Ocosatetraenoylcarnitine [cytoplasm] + L-Carnitine [mitochondrion] → Ocosatetraenoylcarnitine [mitochondrion] + L-Carnitine [cytoplasm] | several | - | Slc22a29 | -
HMR 2760 | Ocosatetraenoylcarnitine [mitochondrion] + L-Carnitine [cytoplasm] → Ocosatetraenoylcarnitine [cytoplasm] + L-Carnitine [mitochondrion] | several | - | Slc22a29 | -
HMR 2760 (reversible) | Ocosatetraenoylcarnitine [cytoplasm] + L-Carnitine [mitochondrion] → Ocosatetraenoylcarnitine [mitochondrion] + L-Carnitine [cytoplasm] | several | - | Slc22a1 | -
HMR 2760 | Ocosatetraenoylcarnitine [mitochondrion] + L-Carnitine [cytoplasm] → Ocosatetraenoylcarnitine [cytoplasm] + L-Carnitine [mitochondrion] | several | - | Slc22a1 | -
HMR 2760 (reversible) | Ocosatetraenoylcarnitine [cytoplasm] + L-Carnitine [mitochondrion] → Ocosatetraenoylcarnitine [mitochondrion] + L-Carnitine [cytoplasm] | several | - | Slc25a20 | -
HMR 2760 | Ocosatetraenoylcarnitine [mitochondrion] + L-Carnitine [cytoplasm] → Ocosatetraenoylcarnitine [cytoplasm] + L-Carnitine [mitochondrion] | several | - | Slc25a20 | -
HMR 2760 (reversible) | Ocosatetraenoylcarnitine [cytoplasm] + L-Carnitine [mitochondrion] → Ocosatetraenoylcarnitine [mitochondrion] + L-Carnitine [cytoplasm] | several | - | Slc25a29 | -
HMR 2760 | Ocosatetraenoylcarnitine [mitochondrion] + L-Carnitine [cytoplasm] → Ocosatetraenoylcarnitine [cytoplasm] + L-Carnitine [mitochondrion] | several | - | Slc25a29 | -
HMR 2764 | L-Carnitine [mitochondrion] + 4Z,7Z,10Z,13Z,16Z-Docosapentaenoylcarnitine [cytoplasm] → L-Carnitine [cytoplasm] + 4Z,7Z,10Z,13Z,16Z-Docosapentaenoylcarnitine [mitochondrion] | several | - | Slc22a19 | -
HMR 2764 (reversible) | L-Carnitine [cytoplasm] + 4Z,7Z,10Z,13Z,16Z-Docosapentaenoylcarnitine [mitochondrion] → L-Carnitine [mitochondrion] + 4Z,7Z,10Z,13Z,16Z-Docosapentaenoylcarnitine [cytoplasm] | several | - | Slc22a19 | -
HMR 2764 | L-Carnitine [mitochondrion] + 4Z,7Z,10Z,13Z,16Z-Docosapentaenoylcarnitine [cytoplasm] → L-Carnitine [cytoplasm] + 4Z,7Z,10Z,13Z,16Z-Docosapentaenoylcarnitine [mitochondrion] | several | - | Slc22a4 | -
HMR 2764 (reversible) | L-Carnitine [cytoplasm] + 4Z,7Z,10Z,13Z,16Z-Docosapentaenoylcarnitine [mitochondrion] → L-Carnitine [mitochondrion] + 4Z,7Z,10Z,13Z,16Z-Docosapentaenoylcarnitine [cytoplasm] | several | - | Slc22a4 | -
HMR 2764 | L-Carnitine [mitochondrion] + 4Z,7Z,10Z,13Z,16Z-Docosapentaenoylcarnitine [cytoplasm] → L-Carnitine [cytoplasm] + 4Z,7Z,10Z,13Z,16Z-Docosapentaenoylcarnitine [mitochondrion] | several | - | Slc22a30 | -
HMR 2764 (reversible) | L-Carnitine [cytoplasm] + 4Z,7Z,10Z,13Z,16Z-Docosapentaenoylcarnitine [mitochondrion] → L-Carnitine [mitochondrion] + 4Z,7Z,10Z,13Z,16Z-Docosapentaenoylcarnitine [cytoplasm] | several | - | Slc22a30 | -
HMR 2764 | L-Carnitine [mitochondrion] + 4Z,7Z,10Z,13Z,16Z-Docosapentaenoylcarnitine [cytoplasm] → L-Carnitine [cytoplasm] + 4Z,7Z,10Z,13Z,16Z-Docosapentaenoylcarnitine [mitochondrion] | several | - | Slc22a26 | -
HMR 2764 (reversible) | L-Carnitine [cytoplasm] + 4Z,7Z,10Z,13Z,16Z-Docosapentaenoylcarnitine [mitochondrion] → L-Carnitine [mitochondrion] + 4Z,7Z,10Z,13Z,16Z-Docosapentaenoylcarnitine [cytoplasm] | several | - | Slc22a26 | -
HMR 2764 | L-Carnitine [mitochondrion] + 4Z,7Z,10Z,13Z,16Z-Docosapentaenoylcarnitine [cytoplasm] → L-Carnitine [cytoplasm] + 4Z,7Z,10Z,13Z,16Z-Docosapentaenoylcarnitine [mitochondrion] | several | - | Slc22a28 | -
HMR 2764 (reversible) | L-Carnitine [cytoplasm] + 4Z,7Z,10Z,13Z,16Z-Docosapentaenoylcarnitine [mitochondrion] → L-Carnitine [mitochondrion] + 4Z,7Z,10Z,13Z,16Z-Docosapentaenoylcarnitine [cytoplasm] | several | - | Slc22a28 | -
HMR 2764 | L-Carnitine [mitochondrion] + 4Z,7Z,10Z,13Z,16Z-Docosapentaenoylcarnitine [cytoplasm] → L-Carnitine [cytoplasm] + 4Z,7Z,10Z,13Z,16Z-Docosapentaenoylcarnitine [mitochondrion] | several | - | Slc22a27 | -
HMR 2764 (reversible) | L-Carnitine [cytoplasm] + 4Z,7Z,10Z,13Z,16Z-Docosapentaenoylcarnitine [mitochondrion] → L-Carnitine [mitochondrion] + 4Z,7Z,10Z,13Z,16Z-Docosapentaenoylcarnitine [cytoplasm] | several | - | Slc22a27 | -
HMR 2764 | L-Carnitine [mitochondrion] + 4Z,7Z,10Z,13Z,16Z-Docosapentaenoylcarnitine [cytoplasm] → L-Carnitine [cytoplasm] + 4Z,7Z,10Z,13Z,16Z-Docosapentaenoylcarnitine [mitochondrion] | several | - | Slc22a29 | -
HMR 2764 (reversible) | L-Carnitine [cytoplasm] + 4Z,7Z,10Z,13Z,16Z-Docosapentaenoylcarnitine [mitochondrion] → L-Carnitine [mitochondrion] + 4Z,7Z,10Z,13Z,16Z-Docosapentaenoylcarnitine [cytoplasm] | several | - | Slc22a29 | -
HMR 2764 | L-Carnitine [mitochondrion] + 4Z,7Z,10Z,13Z,16Z-Docosapentaenoylcarnitine [cytoplasm] → L-Carnitine [cytoplasm] + 4Z,7Z,10Z,13Z,16Z-Docosapentaenoylcarnitine [mitochondrion] | several | - | Slc22a1 | -
HMR 2764 (reversible) | L-Carnitine [cytoplasm] + 4Z,7Z,10Z,13Z,16Z-Docosapentaenoylcarnitine [mitochondrion] → L-Carnitine [mitochondrion] + 4Z,7Z,10Z,13Z,16Z-Docosapentaenoylcarnitine [cytoplasm] | several | - | Slc22a1 | -
HMR 2764 | L-Carnitine [mitochondrion] + 4Z,7Z,10Z,13Z,16Z-Docosapentaenoylcarnitine [cytoplasm] → L-Carnitine [cytoplasm] + 4Z,7Z,10Z,13Z,16Z-Docosapentaenoylcarnitine [mitochondrion] | several | - | Slc25a20 | -
HMR 2764 (reversible) | L-Carnitine [cytoplasm] + 4Z,7Z,10Z,13Z,16Z-Docosapentaenoylcarnitine [mitochondrion] → L-Carnitine [mitochondrion] + 4Z,7Z,10Z,13Z,16Z-Docosapentaenoylcarnitine [cytoplasm] | several | - | Slc25a20 | -
HMR 2764 | L-Carnitine [mitochondrion] + 4Z,7Z,10Z,13Z,16Z-Docosapentaenoylcarnitine [cytoplasm] → L-Carnitine [cytoplasm] + 4Z,7Z,10Z,13Z,16Z-Docosapentaenoylcarnitine [mitochondrion] | several | - | Slc25a29 | -
HMR 2764 (reversible) | L-Carnitine [cytoplasm] + 4Z,7Z,10Z,13Z,16Z-Docosapentaenoylcarnitine [mitochondrion] → L-Carnitine [mitochondrion] + 4Z,7Z,10Z,13Z,16Z-Docosapentaenoylcarnitine [cytoplasm] | several | - | Slc25a29 | -
HMR 2769 (reversible) | 11Z,14Z-Eicosadienoylcarnitine [cytoplasm] + L-Carnitine [mitochondrion] → 11Z,14Z-Eicosadienoylcarnitine [mitochondrion] + L-Carnitine [cytoplasm] | several | - | Slc22a19 | -
HMR 2769 | 11Z,14Z-Eicosadienoylcarnitine [mitochondrion] + L-Carnitine [cytoplasm] → 11Z,14Z-Eicosadienoylcarnitine [cytoplasm] + L-Carnitine [mitochondrion] | several | - | Slc22a19 | -
HMR 2769 (reversible) | 11Z,14Z-Eicosadienoylcarnitine [cytoplasm] + L-Carnitine [mitochondrion] → 11Z,14Z-Eicosadienoylcarnitine [mitochondrion] + L-Carnitine [cytoplasm] | several | - | Slc22a4 | -
HMR 2769 | 11Z,14Z-Eicosadienoylcarnitine [mitochondrion] + L-Carnitine [cytoplasm] → 11Z,14Z-Eicosadienoylcarnitine [cytoplasm] + L-Carnitine [mitochondrion] | several | - | Slc22a4 | -
HMR 2769 (reversible) | 11Z,14Z-Eicosadienoylcarnitine [cytoplasm] + L-Carnitine [mitochondrion] → 11Z,14Z-Eicosadienoylcarnitine [mitochondrion] + L-Carnitine [cytoplasm] | several | - | Slc22a30 | -
HMR 2769 | 11Z,14Z-Eicosadienoylcarnitine [mitochondrion] + L-Carnitine [cytoplasm] → 11Z,14Z-Eicosadienoylcarnitine [cytoplasm] + L-Carnitine [mitochondrion] | several | - | Slc22a30 | -
HMR 2769 (reversible) | 11Z,14Z-Eicosadienoylcarnitine [cytoplasm] + L-Carnitine [mitochondrion] → 11Z,14Z-Eicosadienoylcarnitine [mitochondrion] + L-Carnitine [cytoplasm] | several | - | Slc22a26 | -
HMR 2769 | 11Z,14Z-Eicosadienoylcarnitine [mitochondrion] + L-Carnitine [cytoplasm] → 11Z,14Z-Eicosadienoylcarnitine [cytoplasm] + L-Carnitine [mitochondrion] | several | - | Slc22a26 | -
HMR 2769 (reversible) | 11Z,14Z-Eicosadienoylcarnitine [cytoplasm] + L-Carnitine [mitochondrion] → 11Z,14Z-Eicosadienoylcarnitine [mitochondrion] + L-Carnitine [cytoplasm] | several | - | Slc22a28 | -
HMR 2769 | 11Z,14Z-Eicosadienoylcarnitine [mitochondrion] + L-Carnitine [cytoplasm] → 11Z,14Z-Eicosadienoylcarnitine [cytoplasm] + L-Carnitine [mitochondrion] | several | - | Slc22a28 | -
HMR 2769 (reversible) | 11Z,14Z-Eicosadienoylcarnitine [cytoplasm] + L-Carnitine [mitochondrion] → 11Z,14Z-Eicosadienoylcarnitine [mitochondrion] + L-Carnitine [cytoplasm] | several | - | Slc22a27 | -
HMR 2769 | 11Z,14Z-Eicosadienoylcarnitine [mitochondrion] + L-Carnitine [cytoplasm] → 11Z,14Z-Eicosadienoylcarnitine [cytoplasm] + L-Carnitine [mitochondrion] | several | - | Slc22a27 | -
HMR 2769 (reversible) | 11Z,14Z-Eicosadienoylcarnitine [cytoplasm] + L-Carnitine [mitochondrion] → 11Z,14Z-Eicosadienoylcarnitine [mitochondrion] + L-Carnitine [cytoplasm] | several | - | Slc22a29 | -
HMR 2769 | 11Z,14Z-Eicosadienoylcarnitine [mitochondrion] + L-Carnitine [cytoplasm] → 11Z,14Z-Eicosadienoylcarnitine [cytoplasm] + L-Carnitine [mitochondrion] | several | - | Slc22a29 | -
HMR 2769 (reversible) | 11Z,14Z-Eicosadienoylcarnitine [cytoplasm] + L-Carnitine [mitochondrion] → 11Z,14Z-Eicosadienoylcarnitine [mitochondrion] + L-Carnitine [cytoplasm] | several | - | Slc22a1 | -
HMR 2769 | 11Z,14Z-Eicosadienoylcarnitine [mitochondrion] + L-Carnitine [cytoplasm] → 11Z,14Z-Eicosadienoylcarnitine [cytoplasm] + L-Carnitine [mitochondrion] | several | - | Slc22a1 | -
HMR 2769 (reversible) | 11Z,14Z-Eicosadienoylcarnitine [cytoplasm] + L-Carnitine [mitochondrion] → 11Z,14Z-Eicosadienoylcarnitine [mitochondrion] + L-Carnitine [cytoplasm] | several | - | Slc25a20 | -
HMR 2769 | 11Z,14Z-Eicosadienoylcarnitine [mitochondrion] + L-Carnitine [cytoplasm] → 11Z,14Z-Eicosadienoylcarnitine [cytoplasm] + L-Carnitine [mitochondrion] | several | - | Slc25a20 | -
HMR 2769 (reversible) | 11Z,14Z-Eicosadienoylcarnitine [cytoplasm] + L-Carnitine [mitochondrion] → 11Z,14Z-Eicosadienoylcarnitine [mitochondrion] + L-Carnitine [cytoplasm] | several | - | Slc25a29 | -
HMR 2769 | 11Z,14Z-Eicosadienoylcarnitine [mitochondrion] + L-Carnitine [cytoplasm] → 11Z,14Z-Eicosadienoylcarnitine [cytoplasm] + L-Carnitine [mitochondrion] | several | - | Slc25a29 | -
Carnitine O-Acetyltransferase | (11Z,14Z)-Icosadienoyl Coenzyme A + L-Carnitine → 11Z,14Z-Eicosadienoylcarnitine + CoA | mitochondrion | - | Crat | -
Carnitine O-Acetyltransferase (reversible) | 11Z,14Z-Eicosadienoylcarnitine + CoA → (11Z,14Z)-Icosadienoyl Coenzyme A + L-Carnitine | mitochondrion | - | Crat | -
Carnitine O-Acetyltransferase | (11Z,14Z)-Icosadienoyl Coenzyme A + L-Carnitine → 11Z,14Z-Eicosadienoylcarnitine + CoA | mitochondrion | - | Cpt2 | -
Carnitine O-Acetyltransferase (reversible) | 11Z,14Z-Eicosadienoylcarnitine + CoA → (11Z,14Z)-Icosadienoyl Coenzyme A + L-Carnitine | mitochondrion | - | Cpt2 | -
HMR 2772 | 13Z,16Z-Docosadienoylcarnitine [cytoplasm] + L-Carnitine [mitochondrion] → 13Z,16Z-Docosadienoylcarnitine [mitochondrion] + L-Carnitine [cytoplasm] | several | - | Slc22a19 | -
HMR 2772 (reversible) | 13Z,16Z-Docosadienoylcarnitine [mitochondrion] + L-Carnitine [cytoplasm] → 13Z,16Z-Docosadienoylcarnitine [cytoplasm] + L-Carnitine [mitochondrion] | several | - | Slc22a19 | -
HMR 2772 | 13Z,16Z-Docosadienoylcarnitine [cytoplasm] + L-Carnitine [mitochondrion] → 13Z,16Z-Docosadienoylcarnitine [mitochondrion] + L-Carnitine [cytoplasm] | several | - | Slc22a4 | -
HMR 2772 (reversible) | 13Z,16Z-Docosadienoylcarnitine [mitochondrion] + L-Carnitine [cytoplasm] → 13Z,16Z-Docosadienoylcarnitine [cytoplasm] + L-Carnitine [mitochondrion] | several | - | Slc22a4 | -
HMR 2772 | 13Z,16Z-Docosadienoylcarnitine [cytoplasm] + L-Carnitine [mitochondrion] → 13Z,16Z-Docosadienoylcarnitine [mitochondrion] + L-Carnitine [cytoplasm] | several | - | Slc22a30 | -
HMR 2772 (reversible) | 13Z,16Z-Docosadienoylcarnitine [mitochondrion] + L-Carnitine [cytoplasm] → 13Z,16Z-Docosadienoylcarnitine [cytoplasm] + L-Carnitine [mitochondrion] | several | - | Slc22a30 | -
HMR 2772 | 13Z,16Z-Docosadienoylcarnitine [cytoplasm] + L-Carnitine [mitochondrion] → 13Z,16Z-Docosadienoylcarnitine [mitochondrion] + L-Carnitine [cytoplasm] | several | - | Slc22a26 | -
HMR 2772 (reversible) | 13Z,16Z-Docosadienoylcarnitine [mitochondrion] + L-Carnitine [cytoplasm] → 13Z,16Z-Docosadienoylcarnitine [cytoplasm] + L-Carnitine [mitochondrion] | several | - | Slc22a26 | -
HMR 2772 | 13Z,16Z-Docosadienoylcarnitine [cytoplasm] + L-Carnitine [mitochondrion] → 13Z,16Z-Docosadienoylcarnitine [mitochondrion] + L-Carnitine [cytoplasm] | several | - | Slc22a28 | -
HMR 2772 (reversible) | 13Z,16Z-Docosadienoylcarnitine [mitochondrion] + L-Carnitine [cytoplasm] → 13Z,16Z-Docosadienoylcarnitine [cytoplasm] + L-Carnitine [mitochondrion] | several | - | Slc22a28 | -
HMR 2772 | 13Z,16Z-Docosadienoylcarnitine [cytoplasm] + L-Carnitine [mitochondrion] → 13Z,16Z-Docosadienoylcarnitine [mitochondrion] + L-Carnitine [cytoplasm] | several | - | Slc22a27 | -
HMR 2772 (reversible) | 13Z,16Z-Docosadienoylcarnitine [mitochondrion] + L-Carnitine [cytoplasm] → 13Z,16Z-Docosadienoylcarnitine [cytoplasm] + L-Carnitine [mitochondrion] | several | - | Slc22a27 | -
HMR 2772 | 13Z,16Z-Docosadienoylcarnitine [cytoplasm] + L-Carnitine [mitochondrion] → 13Z,16Z-Docosadienoylcarnitine [mitochondrion] + L-Carnitine [cytoplasm] | several | - | Slc22a29 | -
HMR 2772 (reversible) | 13Z,16Z-Docosadienoylcarnitine [mitochondrion] + L-Carnitine [cytoplasm] → 13Z,16Z-Docosadienoylcarnitine [cytoplasm] + L-Carnitine [mitochondrion] | several | - | Slc22a29 | -
HMR 2772 | 13Z,16Z-Docosadienoylcarnitine [cytoplasm] + L-Carnitine [mitochondrion] → 13Z,16Z-Docosadienoylcarnitine [mitochondrion] + L-Carnitine [cytoplasm] | several | - | Slc22a1 | -
HMR 2772 (reversible) | 13Z,16Z-Docosadienoylcarnitine [mitochondrion] + L-Carnitine [cytoplasm] → 13Z,16Z-Docosadienoylcarnitine [cytoplasm] + L-Carnitine [mitochondrion] | several | - | Slc22a1 | -
HMR 2772 | 13Z,16Z-Docosadienoylcarnitine [cytoplasm] + L-Carnitine [mitochondrion] → 13Z,16Z-Docosadienoylcarnitine [mitochondrion] + L-Carnitine [cytoplasm] | several | - | Slc25a20 | -
HMR 2772 (reversible) | 13Z,16Z-Docosadienoylcarnitine [mitochondrion] + L-Carnitine [cytoplasm] → 13Z,16Z-Docosadienoylcarnitine [cytoplasm] + L-Carnitine [mitochondrion] | several | - | Slc25a20 | -
HMR 2772 | 13Z,16Z-Docosadienoylcarnitine [cytoplasm] + L-Carnitine [mitochondrion] → 13Z,16Z-Docosadienoylcarnitine [mitochondrion] + L-Carnitine [cytoplasm] | several | - | Slc25a29 | -
HMR 2772 (reversible) | 13Z,16Z-Docosadienoylcarnitine [mitochondrion] + L-Carnitine [cytoplasm] → 13Z,16Z-Docosadienoylcarnitine [cytoplasm] + L-Carnitine [mitochondrion] | several | - | Slc25a29 | -
Carnitine O-Acetyltransferase | 13Z,16Z-Docosadienoyl Coenzyme A + L-Carnitine → 13Z,16Z-Docosadienoylcarnitine + CoA + H+ | mitochondrion | - | Crat | -
Carnitine O-Acetyltransferase (reversible) | 13Z,16Z-Docosadienoylcarnitine + CoA + H+ → 13Z,16Z-Docosadienoyl Coenzyme A + L-Carnitine | mitochondrion | - | Crat | -
Carnitine O-Acetyltransferase | 13Z,16Z-Docosadienoyl Coenzyme A + L-Carnitine → 13Z,16Z-Docosadienoylcarnitine + CoA + H+ | mitochondrion | - | Cpt2 | -
Carnitine O-Acetyltransferase (reversible) | 13Z,16Z-Docosadienoylcarnitine + CoA + H+ → 13Z,16Z-Docosadienoyl Coenzyme A + L-Carnitine | mitochondrion | - | Cpt2 | -
HMR 2775 | 10Z,13Z,16Z-Docosatrienoylcarnitine [cytoplasm] + L-Carnitine [mitochondrion] → 10Z,13Z,16Z-Docosatrienoylcarnitine [mitochondrion] + L-Carnitine [cytoplasm] | several | - | Slc22a19 | -
HMR 2775 (reversible) | 10Z,13Z,16Z-Docosatrienoylcarnitine [mitochondrion] + L-Carnitine [cytoplasm] → 10Z,13Z,16Z-Docosatrienoylcarnitine [cytoplasm] + L-Carnitine [mitochondrion] | several | - | Slc22a19 | -
HMR 2775 | 10Z,13Z,16Z-Docosatrienoylcarnitine [cytoplasm] + L-Carnitine [mitochondrion] → 10Z,13Z,16Z-Docosatrienoylcarnitine [mitochondrion] + L-Carnitine [cytoplasm] | several | - | Slc22a4 | -
HMR 2775 (reversible) | 10Z,13Z,16Z-Docosatrienoylcarnitine [mitochondrion] + L-Carnitine [cytoplasm] → 10Z,13Z,16Z-Docosatrienoylcarnitine [cytoplasm] + L-Carnitine [mitochondrion] | several | - | Slc22a4 | -
HMR 2775 | 10Z,13Z,16Z-Docosatrienoylcarnitine [cytoplasm] + L-Carnitine [mitochondrion] → 10Z,13Z,16Z-Docosatrienoylcarnitine [mitochondrion] + L-Carnitine [cytoplasm] | several | - | Slc22a30 | -
HMR 2775 (reversible) | 10Z,13Z,16Z-Docosatrienoylcarnitine [mitochondrion] + L-Carnitine [cytoplasm] → 10Z,13Z,16Z-Docosatrienoylcarnitine [cytoplasm] + L-Carnitine [mitochondrion] | several | - | Slc22a30 | -
HMR 2775 | 10Z,13Z,16Z-Docosatrienoylcarnitine [cytoplasm] + L-Carnitine [mitochondrion] → 10Z,13Z,16Z-Docosatrienoylcarnitine [mitochondrion] + L-Carnitine [cytoplasm] | several | - | Slc22a26 | -
HMR 2775 (reversible) | 10Z,13Z,16Z-Docosatrienoylcarnitine [mitochondrion] + L-Carnitine [cytoplasm] → 10Z,13Z,16Z-Docosatrienoylcarnitine [cytoplasm] + L-Carnitine [mitochondrion] | several | - | Slc22a26 | -
HMR 2775 | 10Z,13Z,16Z-Docosatrienoylcarnitine [cytoplasm] + L-Carnitine [mitochondrion] → 10Z,13Z,16Z-Docosatrienoylcarnitine [mitochondrion] + L-Carnitine [cytoplasm] | several | - | Slc22a28 | -
HMR 2775 (reversible) | 10Z,13Z,16Z-Docosatrienoylcarnitine [mitochondrion] + L-Carnitine [cytoplasm] → 10Z,13Z,16Z-Docosatrienoylcarnitine [cytoplasm] + L-Carnitine [mitochondrion] | several | - | Slc22a28 | -
HMR 2775 | 10Z,13Z,16Z-Docosatrienoylcarnitine [cytoplasm] + L-Carnitine [mitochondrion] → 10Z,13Z,16Z-Docosatrienoylcarnitine [mitochondrion] + L-Carnitine [cytoplasm] | several | - | Slc22a27 | -
HMR 2775 (reversible) | 10Z,13Z,16Z-Docosatrienoylcarnitine [mitochondrion] + L-Carnitine [cytoplasm] → 10Z,13Z,16Z-Docosatrienoylcarnitine [cytoplasm] + L-Carnitine [mitochondrion] | several | - | Slc22a27 | -
HMR 2775 | 10Z,13Z,16Z-Docosatrienoylcarnitine [cytoplasm] + L-Carnitine [mitochondrion] → 10Z,13Z,16Z-Docosatrienoylcarnitine [mitochondrion] + L-Carnitine [cytoplasm] | several | - | Slc22a29 | -
HMR 2775 (reversible) | 10Z,13Z,16Z-Docosatrienoylcarnitine [mitochondrion] + L-Carnitine [cytoplasm] → 10Z,13Z,16Z-Docosatrienoylcarnitine [cytoplasm] + L-Carnitine [mitochondrion] | several | - | Slc22a29 | -
HMR 2775 | 10Z,13Z,16Z-Docosatrienoylcarnitine [cytoplasm] + L-Carnitine [mitochondrion] → 10Z,13Z,16Z-Docosatrienoylcarnitine [mitochondrion] + L-Carnitine [cytoplasm] | several | - | Slc22a1 | -
HMR 2775 (reversible) | 10Z,13Z,16Z-Docosatrienoylcarnitine [mitochondrion] + L-Carnitine [cytoplasm] → 10Z,13Z,16Z-Docosatrienoylcarnitine [cytoplasm] + L-Carnitine [mitochondrion] | several | - | Slc22a1 | -
HMR 2775 | 10Z,13Z,16Z-Docosatrienoylcarnitine [cytoplasm] + L-Carnitine [mitochondrion] → 10Z,13Z,16Z-Docosatrienoylcarnitine [mitochondrion] + L-Carnitine [cytoplasm] | several | - | Slc25a20 | -
HMR 2775 (reversible) | 10Z,13Z,16Z-Docosatrienoylcarnitine [mitochondrion] + L-Carnitine [cytoplasm] → 10Z,13Z,16Z-Docosatrienoylcarnitine [cytoplasm] + L-Carnitine [mitochondrion] | several | - | Slc25a20 | -
HMR 2775 | 10Z,13Z,16Z-Docosatrienoylcarnitine [cytoplasm] + L-Carnitine [mitochondrion] → 10Z,13Z,16Z-Docosatrienoylcarnitine [mitochondrion] + L-Carnitine [cytoplasm] | several | - | Slc25a29 | -
HMR 2775 (reversible) | 10Z,13Z,16Z-Docosatrienoylcarnitine [mitochondrion] + L-Carnitine [cytoplasm] → 10Z,13Z,16Z-Docosatrienoylcarnitine [cytoplasm] + L-Carnitine [mitochondrion] | several | - | Slc25a29 | -
Carnitine O-Acetyltransferase | 10Z,13Z,16Z-Docosatrienoyl Coenzyme A + L-Carnitine → 10Z,13Z,16Z-Docosatrienoylcarnitine + CoA | mitochondrion | - | Crat | -
Carnitine O-Acetyltransferase (reversible) | 10Z,13Z,16Z-Docosatrienoylcarnitine + CoA → 10Z,13Z,16Z-Docosatrienoyl Coenzyme A + L-Carnitine | mitochondrion | - | Crat | -
Carnitine O-Acetyltransferase | 10Z,13Z,16Z-Docosatrienoyl Coenzyme A + L-Carnitine → 10Z,13Z,16Z-Docosatrienoylcarnitine + CoA | mitochondrion | - | Cpt2 | -
Carnitine O-Acetyltransferase (reversible) | 10Z,13Z,16Z-Docosatrienoylcarnitine + CoA → 10Z,13Z,16Z-Docosatrienoyl Coenzyme A + L-Carnitine | mitochondrion | - | Cpt2 | -
HMR 3520 | L-Carnitine [mitochondrion] + 4,8-Dimethylnonanoyl Carnitine [cytoplasm] → L-Carnitine [cytoplasm] + 4,8-Dimethylnonanoyl Carnitine [mitochondrion] | several | - | - | -
HMR 3520 (reversible) | L-Carnitine [cytoplasm] + 4,8-Dimethylnonanoyl Carnitine [mitochondrion] → L-Carnitine [mitochondrion] + 4,8-Dimethylnonanoyl Carnitine [cytoplasm] | several | - | - | -
HMR 8418 | L-Carnitine [mitochondrion] + 2,6 Dimethylheptanoyl Carnitine [cytoplasm] → L-Carnitine [cytoplasm] + 2,6 Dimethylheptanoyl Carnitine [mitochondrion] | several | - | - | -
HMR 8418 (reversible) | L-Carnitine [cytoplasm] + 2,6 Dimethylheptanoyl Carnitine [mitochondrion] → L-Carnitine [mitochondrion] + 2,6 Dimethylheptanoyl Carnitine [cytoplasm] | several | - | - | -
Carnitine transferase (reversible) | L-Carnitine + 11Z-Octadecenoyl Coenzyme A → CoA + Octadecenoylcarnitine(7) | mitochondrion | - | Crat | -
Carnitine transferase | CoA + Octadecenoylcarnitine(7) → L-Carnitine + 11Z-Octadecenoyl Coenzyme A | mitochondrion | - | Crat | -
Carnitine transferase (reversible) | L-Carnitine + 11Z-Octadecenoyl Coenzyme A → CoA + Octadecenoylcarnitine(7) | mitochondrion | - | Cpt2 | -
Carnitine transferase | CoA + Octadecenoylcarnitine(7) → L-Carnitine + 11Z-Octadecenoyl Coenzyme A | mitochondrion | - | Cpt2 | -
Facilitated Diffusion (reversible) | Malonyl-Carnitin [cytoplasm] + L-Carnitine [mitochondrion] → Malonyl-Carnitin [mitochondrion] + L-Carnitine [cytoplasm] | several | - | - | -
Facilitated Diffusion | Malonyl-Carnitin [mitochondrion] + L-Carnitine [cytoplasm] → Malonyl-Carnitin [cytoplasm] + L-Carnitine [mitochondrion] | several | - | - | -
Mitochondrial Carrier (Mc) Tcdb:2.A.29.8.3 | Octanoyl Carnitine [cytoplasm] + L-Carnitine [mitochondrion] → Octanoyl Carnitine [mitochondrion] + L-Carnitine [cytoplasm] | several | - | Slc25a20 | -